Pathway: Nitrogen metabolism - Enterobacter sp. N18-03635
KEGG pathway enb00910
Organism: Enterobacter sp. N18-03635 (Prokaryotes > Bacteria > Enterobacteria > Enterobacter)
Derived from the reference map by orthology, which does not show that the pathway is active here.
Class: Metabolism > Energy metabolism

[Assimilatory nitrate reduction, nitrate => ammonia (module M00531, complete in this genome)]
1. Nitrate <=> Nitrite. Nitrite + Acceptor + H2O <=> Nitrate + Reduced acceptor (R00798, EC 1.7.99.-). Catalysed by nitrate reductase / nitrite oxidoreductase, alpha subunit: ELK40_13225; nitrate reductase / nitrite oxidoreductase, beta subunit: narH (ELK40_13220); assimilatory nitrate reductase catalytic subunit: ELK40_13250; nitrate reductase gamma subunit: narI (ELK40_13210).
2. Nitrite => Ammonia. Ammonia + 3 NAD+ + 2 H2O <=> Nitrite + 3 NADH + 3 H+ (R00787, EC 1.7.1.15, 1.7.1.4). Catalysed by nitrite reductase [NAD(P)H]: nirD (ELK40_13255); nitrite reductase (NADH) large subunit: ELK40_20885; nitrite reductase (NADH) small subunit: nirD (ELK40_20890). Alternatively: Ammonia + 3 NADP+ + 2 H2O <=> Nitrite + 3 NADPH + 3 H+ (R00789, EC 1.7.1.4). Catalysed by nitrite reductase [NAD(P)H]: nirD.

[Further reactions]
Nitrate => Nitrite. Nitrate + Hydroquinone <=> Nitrite + Quinone + H2O (R09497, EC 1.7.5.1). Catalysed by nitrate reductase / nitrite oxidoreductase, alpha subunit: ELK40_13225; nitrate reductase / nitrite oxidoreductase, beta subunit: narH; nitrate reductase gamma subunit: narI.
Carbamoyl phosphate => Carbamate. ATP + Carbamate <=> ADP + Carbamoyl phosphate (R01395, EC 2.7.2.2). Catalysed by carbamate kinase: ELK40_17775, arcC (ELK40_03190).
Ammonia => L-Glutamine. ATP + L-Glutamate + Ammonia <=> ADP + Orthophosphate + L-Glutamine (R00253, EC 6.3.1.2). Catalysed by glutamine synthetase: ELK40_22340.
L-Glutamate <=> Ammonia. L-Glutamate + NADP+ + H2O <=> 2-Oxoglutarate + Ammonia + NADPH + H+ (R00248, EC 1.4.1.13, 1.4.1.4). Catalysed by glutamate dehydrogenase (NADP+): ELK40_09310; glutamate synthase (NADPH) large chain: ELK40_20240; glutamate synthase (NADPH) small chain: ELK40_20245.
L-Glutamine => L-Glutamate. 2 L-Glutamate + NADP+ <=> L-Glutamine + 2-Oxoglutarate + NADPH + H+ (R00114, EC 1.4.1.13). Catalysed by glutamate synthase (NADPH) large chain: ELK40_20240; glutamate synthase (NADPH) small chain: ELK40_20245.
CO2 => HCO3-. HCO3- + H+ <=> CO2 + H2O (R10092, EC 4.2.1.1). Catalysed by carbonic anhydrase: ELK40_09800, ELK40_04495; carbonic anhydrase: ELK40_20430.
Hydroxylamine => Ammonia. Ammonia + NAD+ + H2O <=> Hydroxylamine + NADH + H+ (R00143, EC 1.7.99.1). Catalysed by hydroxylamine reductase: ELK40_07825.

[Other genes on the map]
ELK40_13230: NarK family nitrate/nitrite MFS transporter [K02575]
ELK40_13270: nitrate ABC transporter substrate-binding protein [K15576]
ntrB (ELK40_13265): nitrate ABC transporter, permease protein [K15577]
ELK40_13260: ABC transporter ATP-binding protein [K15578; EC 7.3.2.4]

[Modules complete in this genome]
Assimilatory nitrate reduction, nitrate => ammonia (M00531)
Dissimilatory nitrate reduction, nitrate => ammonia (M00530)
